One subsystem of Path2Models BMID000000142477, a genome-scale metabolic model of Sulfolobus islandicus (strain REY15A): 3 reactions and 3 genes.
The model assigns no subsystems; reactions are grouped by the KEGG pathway of their KEGG reaction, so a group may be only a fragment of its pathway. Arrows are two-way because the pipeline did not curate directions.

1. Benzoyl phosphate phosphohydrolase, EC 3.6.1.7
   H2O + Benzoyl phosphate <=> 2 H(+) + benzoate + phosphate  (intracellular)
   Genes: SIRE_RS06050

2. Acylamide aminohydrolase, EC 3.5.1.13, 3.5.1.4, 3.5.5.1
   H2O + benzamide <=> NH4(+) + benzoate  (intracellular)
   Genes: SIRE_RS01750

3. (S)-3-Hydroxybutanoyl-CoA hydro-lyase, EC 4.2.1.-, 4.2.1.116, 4.2.1.17, 4.2.1.55
   H2O + crotonoyl-CoA(4-) <=> (S)-3-hydroxybutanoyl-CoA(4-)  (intracellular)
   Genes: SIRE_RS01545

Genes: SIRE_RS06050, SIRE_RS01750, SIRE_RS01545

Subsystem: Aminobenzoate degradation